Nucleotide excision repair - Cutibacterium acnes hdn-1
KEGG pathway pacn03420
Organism: Cutibacterium acnes hdn-1 (Prokaryotes > Bacteria > Actinomycetota > Cutibacterium)
Projected from a reference pathway through KEGG orthologs, so not all of it need apply to this organism.
Only part of this genome's gene assignments is listed here.
Class: Genetic Information Processing > Replication and repair

Genes
- TIA1EST1_07955: NAD-dependent DNA ligase LigA [K01972; EC 6.5.1.2]
- TIA1EST1_03915: DNA polymerase I [K02335; EC 2.7.7.7]
- TIA1EST1_06530: DNA helicase II [K03657; EC 5.6.2.4]
- TIA1EST1_06555: ATP-dependent DNA helicase [K03657; EC 5.6.2.4]
- TIA1EST1_08670: ATP-dependent DNA helicase [K03657; EC 5.6.2.4]
- TIA1EST1_04035: excinuclease ABC subunit A [K03701]
- TIA1EST1_04015: excinuclease ABC subunit B [K03702]
- TIA1EST1_04050: excinuclease ABC subunit C [K03703]
- TIA1EST1_02725: transcription-repair coupling factor [K03723; EC 5.6.2.4]
- TIA1EST1_02350: DNA helicase [K10843; EC 5.6.2.4]
